Sphingolipid metabolism in Salmonella enterica subsp enterica serovar Agona str 29 O 08
Subsystem of AGORA2 Salmonella enterica subsp enterica serovar Agona str 29 O 08, a genome-scale metabolic model of Salmonella enterica subsp enterica serovar Agona str 29 O 08, version 2.01. It holds 10 reactions and 7 genes.

1. N-Acetyl-D-galactosaminyl-(N-acetylneuraminyl)-D-galactosyl-D-glucosylceramide Hydrolase
   N-Acetyl-D-galactosaminyl-1,4-beta-N-acetylneuraminyl-2,3-alpha-D- galactosyl-1,4-beta-D-glucosylceramide + H2O <=> N-acetylneuraminate + GA2  (cytosol)
   Genes: SA29_RS23735 or WP_000871527.1

2. (N-Acetylneuraminyl)-D-galactosyl-D-glucosylceramide hydrolase
   beta-D-Galactosyl-1,4-beta-D-glucosylceramide + N-acetylneuraminate <=> alpha-N-acetylneuraminosyl-(2->3)-beta-D-galactosyl-(1->4)-beta-D-glucosylceramide(1-) + H2O  (cytosol)
   Genes: WP_000871527.1 or SA29_RS23735

3. Phosphatidate Phosphatase, EC 3.1.3.4
   ceramide 1-phosphate(2-) + H2O => N-acylsphingosine + phosphate  (cytosol)
   Genes: WP_000830109.1

4. Sphingomyelin Synthase (Homo Sapiens)
   N-acylsphingosine + Phosphatidylcholine => diglyceride + sphingomyelin betaine  (cytosol)
   Genes: WP_000458893.1

5. Sphingomyelin Phosphodiesterase, EC 3.1.4.12
   H2O + sphingomyelin betaine => choline phosphate(1-) + N-acylsphingosine + H+  (cytosol)
   Genes: WP_000589380.1 or SA29_RS10300

6. S-Adenosyl-L-Methionine:Phosphodimethylethanolamine N-Methyltransferase, EC 2.1.1.103
   Phosphodimethylethanolamine + S-Adenosyl-L-methionine <=> S-Adenosyl-L-homocysteine + choline phosphate(1-)  (cytosol)
   Genes: WP_000138962.1

7. S-Adenosyl-L-Methionine:Methylethanolamine Phosphate N-Methyltransferase, EC 2.1.1.103
   N-methylethanolaminium phosphate(1-) + S-Adenosyl-L-methionine <=> Phosphodimethylethanolamine + S-Adenosyl-L-homocysteine + 2 H+  (cytosol)
   Genes: WP_000138962.1

8. Phosphatidate Phosphatase, EC 3.1.3.4
   H2O + sphingosine 1-phosphate(1-) => phosphate + sphingosine(1+)  (cytosol)
   Genes: WP_000830109.1

9. Sialidase, Cytosol (Neu2)
   N-acetylneuraminosyl-D-galactosyl-N-acetyl-D-galactosaminyl-(N-acetylneuraminosyl)-D-galactosyl-D-glucosylceramide dianion + H2O => N-acetylneuraminate + ganglioside GM1  (cytosol)
   Genes: WP_000871527.1 or SA29_RS23735

10. 3-Sn-Phosphatidate Phosphohydrolase Sphingolipid Metabolism, EC 3.1.3.4
   H2O + (2S,3R)-2-azaniumyl-3-hydroxyoctadecyl phosphate => phosphate + sphinganine(1+)  (cytosol)
   Genes: WP_000830109.1